One subsystem of Brevundimonas-naejangsanensis (paromita98/RECONSTRUCTION-OF-GENOME-SCALE-METABOLIC-MODEL), a genome-scale metabolic model of Brevundimonas naejangsanensis: 21 reactions and 1 gene.

1. Ethanol:NAD+ oxidoreductase, EC 1.1.1.1
   NAD + Ethanol ⇌ H+ + NADH + Acetaldehyde  (cytosol)
   KEGG R00754; MetaNetX MNXR95725

2. Glycerol:NAD+ oxidoreductase, EC 1.1.1.1
   NAD + Glycerol ⇌ H+ + NADH + D-Glyceraldehyde  (cytosol)
   KEGG R01036; MetaNetX MNXR95709

3. L-Leucine:2-oxoglutarate aminotransferase, EC 2.6.1.42
   2-Oxoglutarate + L-Leucine ⇌ L-Glutamate + 4MOP  (cytosol)
   Genes: NZ_CP032707_1_335719_334853
   KEGG R01090; MetaNetX MNXR96229

4. L-Valine:2-oxoglutarate aminotransferase, EC 2.6.1.42
   2-Oxoglutarate + L-Valine ⇌ L-Glutamate + 3-Methyl-2-oxobutanoate  (cytosol)
   Genes: NZ_CP032707_1_335719_334853
   KEGG R01214; MetaNetX MNXR96230

5. L-Isoleucine:2-oxoglutarate aminotransferase, EC 2.6.1.42
   2-Oxoglutarate + L-Isoleucine ⇌ L-Glutamate + 3MOP  (cytosol)
   Genes: NZ_CP032707_1_335719_334853
   KEGG R02199; MetaNetX MNXR96228

6. (3S)-3-Methyl-2-oxopentanoate carboxy-lyase, EC 4.1.1.72
   H+ + 3MOP → CO2 + 2-Methylbutanal  (cytosol)
   KEGG R03894; MetaNetX MNXR94925

7. Retinol:NAD+ oxidoreductase, EC 1.1.1.1
   NAD + Retinol ⇌ H+ + NADH + Retinal  (cytosol)
   KEGG R02124; MetaNetX MNXR103439

8. Propane-1,3-diol:NAD+ 1-oxidoreductase, EC 1.1.1.1
   H+ + NADH + Propanal ⇌ NAD + Optal  (cytosol)
   KEGG R02377; MetaNetX MNXR95727

9. Phenylethylalcohol:NAD+ oxidoreductase, EC 1.1.1.1
   NAD + 2-phenylethanol ⇌ H+ + NADH + alpha-Tolualdehyde  (cytosol)
   KEGG R02611; MetaNetX MNXR95722

10. 4-Hydroxyphenylethanol:NAD+ oxidoreductase, EC 1.1.1.1
   NAD + Tyrosol ⇌ H+ + NADH + 4-Hydroxyphenylacetaldehyde  (cytosol)
   KEGG R04304; MetaNetX MNXR108795

11. rxn03282, EC 1.1.1.1
   NAD + 5beta-Cholestane-3alpha,7alpha,26-triol ⇌ H+ + NADH + 3alpha,7alpha-Dihydroxy-5beta-cholestan-26-al  (cytosol)
   KEGG R04805; MetaNetX MNXR109129

12. 3,4-Dihydroxyphenylethyleneglycol:NAD+ oxidoreductase, EC 1.1.1.1
   NAD + 3,4-Dihydroxyphenylethyleneglycol ⇌ H+ + NADH + 3,4-Dihydroxymandelaldehyde  (cytosol)
   KEGG R04880; MetaNetX MNXR94833

13. 3-Methylbutanol:NAD(P) oxidoreductase, EC 1.1.1.1
   NAD + Isoamyl alcohol ⇌ H+ + NADH + 3-Methylbutanal  (cytosol)
   MetaNetX MNXR95720

14. 1-hydroxymethylnaphthalene:NAD+ oxidoreductase, EC 1.1.1.1
   NAD + 1-Naphthalenemethanol ⇌ H+ + NADH + 1-Naphthaldehyde  (cytosol)
   KEGG R06917; MetaNetX MNXR110642

15. (2-naphthyl)methanol:NAD+ oxidoreductase, EC 1.1.1.1
   NAD + (2-Naphthyl)methanol ⇌ H+ + NADH + 2-Naphthaldehyde  (cytosol)
   KEGG R06927; MetaNetX MNXR110652

16. Trichloroethanol:NAD+ oxidoreductase, EC 1.1.1.1
   H+ + NADH + Chloral hydrate → H2O + NAD + Trichloroethanol  (cytosol)
   KEGG R07105; MetaNetX MNXR110813

17. alcophosphamide:NAD+ oxidoreductase, EC 1.1.1.1
   H+ + NADH + Aldophosphamide ⇌ NAD + Alcophosphamide  (cytosol)
   KEGG R08281; MetaNetX MNXR111836

18. 2-phenyl-1,3-propanediol monocarbamate:NAD+ oxidoreductase, EC 1.1.1.1
   NAD + 2-Phenyl-1,3-propanediol monocarbamate ⇌ H+ + NADH + 3-Carbamoyl-2-phenylpropionaldehyde  (cytosol)
   KEGG R08306; MetaNetX MNXR111858

19. 4-hydroxy-5-phenyltetrahydro-1,3-oxazin-2-one:NAD+ oxidoreductase, EC 1.1.1.1
   NAD + 4-Hydroxy-5-phenyltetrahydro-1,3-oxazin-2-one ⇌ H+ + NADH + 5-Phenyl-1,3-oxazinane-2,4-dione  (cytosol)
   KEGG R08310; MetaNetX MNXR111862

20. trans-3-Chloro-2-propene-1-ol:NAD+ oxidoreductase, EC 1.1.1.1
   NAD + trans-3-Chloro-2-propene-1-ol ⇌ H+ + NADH + 3-Chloroallyl aldehyde  (cytosol)
   KEGG R05233; MetaNetX MNXR109409

21. cis-3-Chloro-2-propene-1-ol:NAD+ oxidoreductase, EC 1.1.1.1
   NAD + cis-3-Chloro-2-propene-1-ol ⇌ H+ + NADH + cis-3-Chloroallyl aldehyde  (cytosol)
   KEGG R05234; MetaNetX MNXR109410

Subsystem: L-leucine degradation III